Brevundimonas-naejangsanensis (paromita98/RECONSTRUCTION-OF-GENOME-SCALE-METABOLIC-MODEL): noradrenaline and adrenaline degradation
Organism: Brevundimonas naejangsanensis
40 reactions and 5 genes.

reaction | equation | compartment | EC | gene rule | PMID
2,5-dioxopentanoate:NADP+ 5-oxidoreductase | H2O + NADP + 2,5-Dioxopentanoate <=> 2 H+ + NADPH + 2-Oxoglutarate | cytosol | 1.2.1.26 | NZ_CP032707_1_1326563_1327969 or NZ_CP032707_1_1634255_1632834 or NZ_CP032707_1_2027115_2025856 | -
Ethanol:NAD+ oxidoreductase | NAD + Ethanol <=> H+ + NADH + Acetaldehyde | cytosol | 1.1.1.1 | - | -
Acetaldehyde:NAD+ oxidoreductase | H2O + NAD + Acetaldehyde => 2 H+ + NADH + Acetate | cytosol | 1.2.1.5 | NZ_CP032707_1_1326563_1327969 or NZ_CP032707_1_1634255_1632834 or NZ_CP032707_1_2027295_2025856 | -
3-aminopropanal:NAD+ oxidoreductase | 2 H+ + NADH + beta-Alanine <=> H2O + NAD + 3-Aminopropanal | cytosol | 1.2.1.5 | NZ_CP032707_1_1326563_1327969 or NZ_CP032707_1_1634255_1632834 or NZ_CP032707_1_2027295_2025856 | -
Glycerol:NAD+ oxidoreductase | NAD + Glycerol <=> H+ + NADH + D-Glyceraldehyde | cytosol | 1.1.1.1 | - | -
D-Glyceraldehyde:NAD+ oxidoreductase | H2O + NAD + D-Glyceraldehyde => 2 H+ + NADH + Glycerate | cytosol | 1.2.1.3, 1.1.1.70 | NZ_CP032707_1_1326563_1327969 or NZ_CP032707_1_1634255_1632834 or NZ_CP032707_1_2027295_2025856 | -
4-Aminobutyraldehyde:NAD+ oxidoreductase | H2O + NADP + 4-Aminobutanal => 2 H+ + NADPH + GABA | cytosol | 1.2.1.3, 1.1.1.70 | NZ_CP032707_1_1326563_1327969 or NZ_CP032707_1_1634255_1632834 or NZ_CP032707_1_2027295_2025856 | -
Retinol:NAD+ oxidoreductase | NAD + Retinol <=> H+ + NADH + Retinal | cytosol | 1.1.1.1 | - | -
Propane-1,3-diol:NAD+ 1-oxidoreductase | H+ + NADH + Propanal <=> NAD + Optal | cytosol | 1.1.1.1 | - | -
4-aminobutanal:NAD+ 1-oxidoreductase | H2O + NAD + 4-Aminobutanal => 2 H+ + NADH + GABA | cytosol | 1.2.1.3, 1.1.1.70 | NZ_CP032707_1_1326563_1327969 or NZ_CP032707_1_1634255_1632834 or NZ_CP032707_1_2027295_2025856 | -
Phenylethylalcohol:NAD+ oxidoreductase | NAD + 2-phenylethanol <=> H+ + NADH + alpha-Tolualdehyde | cytosol | 1.1.1.1 | - | -
Indole-3-acetaldehyde:NAD+ oxidoreductase | H2O + NAD + Indoleacetaldehyde <=> 2 H+ + NADH + Indoleacetate | cytosol | 1.2.1.3, 1.1.1.70 | NZ_CP032707_1_1326563_1327969 or NZ_CP032707_1_1634255_1632834 or NZ_CP032707_1_2027295_2025856 | -
2-Propyn-1-al:NAD+ oxidoreductase | H2O + NAD + 2-Propyn-1-al <=> 2 H+ + NADH + Propynoate | cytosol | 1.2.1.3, 1.1.1.70 | NZ_CP032707_1_1326563_1327969 or NZ_CP032707_1_1634255_1632834 or NZ_CP032707_1_2027295_2025856 | -
D-Glucuronolactone:NAD+ oxidoreductase | 2 H2O + NAD + Glucurone => 3 H+ + NADH + D-Glucarate | cytosol | 1.2.1.3, 1.1.1.70 | NZ_CP032707_1_1326563_1327969 or NZ_CP032707_1_1634255_1632834 or NZ_CP032707_1_2027295_2025856 | -
4-Trimethylammoniobutanal:NAD+ 1-oxidoreductase | H2O + NAD + 4-Trimethylammoniobutanal <=> 2 H+ + NADH + gamma-butyrobetaine | cytosol | 1.2.1.47 | NZ_CP032707_1_1326563_1327969 or NZ_CP032707_1_1634273_1632831 or NZ_CP032707_1_2027115_2025856 | -
3,4-Dihydroxyphenylacetaldehyde:NAD+ oxidoreductase | H2O + NAD + Protocatechuatealdehyde <=> 2 H+ + NADH + Homoprotocatechuate | cytosol | 1.2.1.29 | NZ_CP032707_1_1326563_1327969 or NZ_CP032707_1_1634255_1632834 or NZ_CP032707_1_2027295_2025856 | -
(S)-Methylmalonate semialdehyde:NAD+ oxidoreductase | H2O + NAD + 3-Oxo-2-methylpropanoate <=> 2 H+ + NADH + Methylmalonate | cytosol | 1.2.1.3, 1.1.1.70 | NZ_CP032707_1_1326563_1327969 or NZ_CP032707_1_1634255_1632834 or NZ_CP032707_1_2027295_2025856 | -
Imidazole acetaldehyde:NAD+ oxidoreductase | H2O + NAD + Imidazole acetaldehyde <=> 2 H+ + NADH + 4-Imidazoleacetate | cytosol | 1.2.1.3, 1.1.1.70 | NZ_CP032707_1_1326563_1327969 or NZ_CP032707_1_1634255_1632834 or NZ_CP032707_1_2027295_2025856 | -
4-Hydroxyphenylethanol:NAD+ oxidoreductase | NAD + Tyrosol <=> H+ + NADH + 4-Hydroxyphenylacetaldehyde | cytosol | 1.1.1.1 | - | -
rxn03282 | NAD + 5beta-Cholestane-3alpha,7alpha,26-triol <=> H+ + NADH + 3alpha,7alpha-Dihydroxy-5beta-cholestan-26-al | cytosol | 1.1.1.1 | - | -
3alpha,7alpha-Dihydroxy-5beta-cholestan-26-al:NAD+ oxidoreductase | H2O + NAD + 3alpha,7alpha-Dihydroxy-5beta-cholestan-26-al <=> 2 H+ + NADH + 3alpha,7alpha-Dihydroxy-5beta-cholestanate | cytosol | 1.2.1.3, 1.1.1.70 | NZ_CP032707_1_1326563_1327969 or NZ_CP032707_1_1634255_1632834 or NZ_CP032707_1_2027295_2025856 | -
3,4-Dihydroxyphenylethyleneglycol:NAD+ oxidoreductase | NAD + 3,4-Dihydroxyphenylethyleneglycol <=> H+ + NADH + 3,4-Dihydroxymandelaldehyde | cytosol | 1.1.1.1 | - | -
3,4-Dihydroxymandelaldehyde:NAD+ oxidoreductase | H2O + NAD + 3,4-Dihydroxymandelaldehyde <=> 2 H+ + NADH + Dihydroxymandelic acid | cytosol | 1.2.1.5 | NZ_CP032707_1_1326563_1327969 or NZ_CP032707_1_1634255_1632834 or NZ_CP032707_1_2027295_2025856 | -
3-Methoxy-4-hydroxyphenylglycolaldehyde:NAD+ oxidoreductase | H2O + NAD + 3-Methoxy-4-hydroxyphenylglycolaldehyde <=> 2 H+ + NADH + Vanillylmandelic acid | cytosol | 1.2.1.5 | NZ_CP032707_1_1326563_1327969 or NZ_CP032707_1_1634255_1632834 or NZ_CP032707_1_2027295_2025856 | -
5-Hydroxyindoleacetaldehyde:NAD+ oxidoreductase | H2O + NAD + 5-Hydroxyindoleacetaldehyde <=> 2 H+ + NADH + 5-Hydroxyindoleacetate | cytosol | 1.2.1.3, 1.1.1.70 | NZ_CP032707_1_1326563_1327969 or NZ_CP032707_1_1634255_1632834 or NZ_CP032707_1_2027295_2025856 | -
N4-Acetylaminobutanal:NAD+ oxidoreductase | H2O + NAD + N4-Acetylaminobutanal <=> 2 H+ + NADH + 4-Acetamidobutanoate | cytosol | 1.2.1.3, 1.1.1.70 | NZ_CP032707_1_1326563_1327969 or NZ_CP032707_1_1634255_1632834 or NZ_CP032707_1_2027295_2025856 | -
Chloroacetaldehyde:NAD+ oxidoreductase | H2O + NAD + 2-Chloroethanal <=> 2 H+ + NADH + Chloroacetic acid | cytosol | 1.2.1.3, 1.1.1.70 | NZ_CP032707_1_1326563_1327969 or NZ_CP032707_1_1634255_1632834 or NZ_CP032707_1_2027295_2025856 | -
3-Methylbutanol:NAD(P) oxidoreductase | NAD + Isoamyl alcohol <=> H+ + NADH + 3-Methylbutanal | cytosol | 1.1.1.1 | - | -
Aldehyde:NAD+ oxidoreductase | H2O + NAD + Perillaldehyde <=> 2 H+ + NADH + Perillic acid | cytosol | 1.2.1.3, 1.1.1.70 | NZ_CP032707_1_1326563_1327969 or NZ_CP032707_1_1634255_1632834 or NZ_CP032707_1_2027295_2025856 | -
1-hydroxymethylnaphthalene:NAD+ oxidoreductase | NAD + 1-Naphthalenemethanol <=> H+ + NADH + 1-Naphthaldehyde | cytosol | 1.1.1.1 | - | -
(2-naphthyl)methanol:NAD+ oxidoreductase | NAD + (2-Naphthyl)methanol <=> H+ + NADH + 2-Naphthaldehyde | cytosol | 1.1.1.1 | - | -
Trichloroethanol:NAD+ oxidoreductase | H+ + NADH + Chloral hydrate => H2O + NAD + Trichloroethanol | cytosol | 1.1.1.1 | - | -
1-octanal dehydrogenase (NAD+) | H2O + NAD + octanal <=> 2 H+ + NADH + octanoate | cytosol | 1.2.1.3, 1.1.1.70 | NZ_CP032707_1_1326563_1327969 or NZ_CP032707_1_1634255_1632834 or NZ_CP032707_1_2027295_2025856 | -
fatty aldehyde dehydrogenase | H2O + NAD + 1-Octanal <=> 2 H+ + NADH + octanoate | cytosol | 1.2.1.3, 1.1.1.70 | NZ_CP032707_1_1326563_1327969 or NZ_CP032707_1_1634255_1632834 or NZ_CP032707_1_2027295_2025856 | -
alcophosphamide:NAD+ oxidoreductase | H+ + NADH + Aldophosphamide <=> NAD + Alcophosphamide | cytosol | 1.1.1.1 | - | -
2-phenyl-1,3-propanediol monocarbamate:NAD+ oxidoreductase | NAD + 2-Phenyl-1,3-propanediol monocarbamate <=> H+ + NADH + 3-Carbamoyl-2-phenylpropionaldehyde | cytosol | 1.1.1.1 | - | -
4-hydroxy-5-phenyltetrahydro-1,3-oxazin-2-one:NAD+ oxidoreductase | NAD + 4-Hydroxy-5-phenyltetrahydro-1,3-oxazin-2-one <=> H+ + NADH + 5-Phenyl-1,3-oxazinane-2,4-dione | cytosol | 1.1.1.1 | - | -
trans-3-Chloro-2-propene-1-ol:NAD+ oxidoreductase | NAD + trans-3-Chloro-2-propene-1-ol <=> H+ + NADH + 3-Chloroallyl aldehyde | cytosol | 1.1.1.1 | - | -
cis-3-Chloro-2-propene-1-ol:NAD+ oxidoreductase | NAD + cis-3-Chloro-2-propene-1-ol <=> H+ + NADH + cis-3-Chloroallyl aldehyde | cytosol | 1.1.1.1 | - | -
3-Butyn-1-al:NAD+ oxidoreductase | H2O + NAD + 3-Butyn-1-al <=> 2 H+ + NADH + 3-Butynoate | cytosol | 1.2.1.3, 1.1.1.70 | NZ_CP032707_1_1326563_1327969 or NZ_CP032707_1_1634255_1632834 or NZ_CP032707_1_2027295_2025856 | -

Genes: NZ_CP032707_1_1326563_1327969, NZ_CP032707_1_1634255_1632834, NZ_CP032707_1_2027115_2025856, NZ_CP032707_1_2027295_2025856, NZ_CP032707_1_1634273_1632831